# O-Antigen nucleotide sugar biosynthesis - Campylobacter fetus subsp. fetus 04/554
KEGG pathway cft00541
Organism: Campylobacter fetus subsp. fetus 04/554 (Prokaryotes > Bacteria > Campylobacterota > Campylobacter)
The steps and any description are KEGG's general ones. This genome's genes are matched to them by orthology.
Class: Metabolism > Glycan biosynthesis and metabolism

[ADP-LDmanHep biosynthesis, sedoheptulose-7P => ADP-LDmanHep (module M00064, complete in this genome)]
Step 1: Sedoheptulose 7-phosphate <=> D-glycero-beta-D-manno-Heptose 7-phosphate (R05645, EC 5.3.1.28). Catalysed by D-sedoheptulose 7-phosphate isomerase: gmhA (CFF04554_1424).
Step 2: D-glycero-beta-D-manno-Heptose 7-phosphate => D-glycero-beta-D-manno-Heptose 1,7-bisphosphate. ATP + D-glycero-beta-D-manno-Heptose 7-phosphate <=> ADP + D-glycero-beta-D-manno-Heptose 1,7-bisphosphate (R05646, EC 2.7.1.167). Catalysed by D-beta-D-heptose 7-phosphate kinase / D-beta-D-heptose 1-phosphate adenosyltransferase: waaE (CFF04554_1426).
Step 3: D-glycero-beta-D-manno-Heptose 1,7-bisphosphate => D-glycero-beta-D-manno-Heptose 1-phosphate. D-glycero-beta-D-manno-Heptose 1,7-bisphosphate + H2O <=> D-glycero-beta-D-manno-Heptose 1-phosphate + Orthophosphate (R05647, EC 3.1.3.82). Catalysed by D-glycero-D-manno-heptose 1,7-bisphosphate phosphatase: gmhB (CFF04554_1428).
Step 4: D-glycero-beta-D-manno-Heptose 1-phosphate => ADP-D-glycero-beta-D-manno-heptose. ATP + D-glycero-beta-D-manno-Heptose 1-phosphate <=> Diphosphate + ADP-D-glycero-beta-D-manno-heptose (R05644, EC 2.7.7.70). Catalysed by D-beta-D-heptose 7-phosphate kinase / D-beta-D-heptose 1-phosphate adenosyltransferase: waaE.
Step 5: ADP-D-glycero-beta-D-manno-heptose <=> ADP-L-glycero-beta-D-manno-heptose (R05176, EC 5.1.3.20). Catalysed by ADP-L-glycero-D-manno-heptose 6-epimerase: waaD (CFF04554_1427).

[CMP-KDO biosynthesis, ribulose-5P => CMP-KDO (module M00063, complete in this genome)]
Step 1: D-Ribulose 5-phosphate <=> D-Arabinose 5-phosphate. D-Arabinose 5-phosphate <=> D-Ribulose 5-phosphate (R01530, EC 5.3.1.13). Catalysed by arabinose-5-phosphate isomerase: kpsF (CFF04554_1801).
Step 2: D-Arabinose 5-phosphate => 3-Deoxy-D-manno-octulosonate 8-phosphate. 3-Deoxy-D-manno-octulosonate 8-phosphate + Orthophosphate <=> Phosphoenolpyruvate + D-Arabinose 5-phosphate + H2O (R03254, EC 2.5.1.55). Catalysed by 2-dehydro-3-deoxyphosphooctonate aldolase (KDO 8-P synthase): kdsA (CFF04554_1354).
Step 3: 3-Deoxy-D-manno-octulosonate 8-phosphate => 3-Deoxy-D-manno-octulosonate. 3-Deoxy-D-manno-octulosonate 8-phosphate + H2O <=> 3-Deoxy-D-manno-octulosonate + Orthophosphate (R03350, EC 3.1.3.45). Catalysed by 3-deoxy-D-manno-octulosonate 8-phosphate phosphatase (KDO 8-P phosphatase): kdsC (CFF04554_1215).
Step 4: 3-Deoxy-D-manno-octulosonate => CMP-3-deoxy-D-manno-octulosonate. CTP + 3-Deoxy-D-manno-octulosonate <=> Diphosphate + CMP-3-deoxy-D-manno-octulosonate (R03351, EC 2.7.7.38). Catalysed by 3-deoxy-manno-octulosonate cytidylyltransferase (CMP-KDO synthetase): kdsB (CFF04554_1069).

[UDP-BacNAc4NAc biosynthesis, UDP-GlcNAc => UDP-BacNAc4NAc (module M01010, complete in this genome)]
Step 1: UDP-N-acetyl-alpha-D-glucosamine => UDP-2-acetamido-4-dehydro-2,6-dideoxyglucose. UDP-N-acetyl-alpha-D-glucosamine <=> UDP-2-acetamido-4-dehydro-2,6-dideoxyglucose + H2O (R10266, EC 4.2.1.135). Catalysed by UDP-N-acetylglucosamine 4,6-dehydratase: pglF (CFF04554_1370).
Step 2: UDP-2-acetamido-4-dehydro-2,6-dideoxyglucose => UDP-2-acetamido-4-amino-2,4,6-trideoxy-alpha-D-glucose. UDP-2-acetamido-4-amino-2,4,6-trideoxy-alpha-D-glucose + 2-Oxoglutarate <=> UDP-2-acetamido-4-dehydro-2,6-dideoxyglucose + L-Glutamate (R04529, EC 2.6.1.34). Catalysed by UDP-N-acetylbacillosamine transaminase: pglE (CFF04554_1371).
Step 3: UDP-2-acetamido-4-amino-2,4,6-trideoxy-alpha-D-glucose => UDP-N,N'-diacetylbacillosamine. UDP-2-acetamido-4-amino-2,4,6-trideoxy-alpha-D-glucose + Acetyl-CoA <=> UDP-N,N'-diacetylbacillosamine + CoA (R10099, EC 2.3.1.203). Catalysed by UDP-N-acetylbacillosamine N-acetyltransferase: pglD (CFF04554_1395).

[CMP-Pse5Ac7Ac biosynthesis, UDP-GlcNAc => CMP-Pse5Ac7Ac (module M01007, partly present)]
Step 1: UDP-N-acetyl-alpha-D-glucosamine => UDP-2-acetamido-2,6-dideoxy-beta-L-arabino-hexos-4-ulose. UDP-N-acetyl-alpha-D-glucosamine <=> UDP-2-acetamido-2,6-dideoxy-beta-L-arabino-hexos-4-ulose + H2O (R09697, EC 4.2.1.115). Catalysed by UDP-N-acetylglucosamine 4,6-dehydratase: pseB (CFF04554_1635).
Step 2: UDP-2-acetamido-2,6-dideoxy-beta-L-arabino-hexos-4-ulose => UDP-4-amino-4,6-dideoxy-N-acetyl-beta-L-altrosamine. UDP-4-amino-4,6-dideoxy-N-acetyl-beta-L-altrosamine + 2-Oxoglutarate <=> UDP-2-acetamido-2,6-dideoxy-beta-L-arabino-hexos-4-ulose + L-Glutamate (R09825, EC 2.6.1.92). Catalysed by UDP-4-amino-4,6-dideoxy-L-N-acetyl-beta-L-altrosamine transaminase: pseC (CFF04554_1576).
Step 3: UDP-4-amino-4,6-dideoxy-N-acetyl-beta-L-altrosamine => UDP-2,4-bis(acetamido)-2,4,6-trideoxy-beta-L-altropyranose. UDP-4-amino-4,6-dideoxy-N-acetyl-beta-L-altrosamine + Acetyl-CoA <=> UDP-2,4-bis(acetamido)-2,4,6-trideoxy-beta-L-altropyranose + CoA (R09842, EC 2.3.1.202). Catalysed by UDP-4-amino-4,6-dideoxy-N-acetyl-beta-L-altrosamine N-acetyltransferase: pseH (CFF04554_1636).
Step 4: UDP-2,4-bis(acetamido)-2,4,6-trideoxy-beta-L-altropyranose => 2,4-Bis(acetamido)-2,4,6-trideoxy-beta-L-altropyranose. Reaction R09834. No gene is listed for this step.
Step 5: 2,4-Bis(acetamido)-2,4,6-trideoxy-beta-L-altropyranose => Pseudaminic acid. 2,4-Bis(acetamido)-2,4,6-trideoxy-beta-L-altropyranose + Phosphoenolpyruvate + H2O <=> Pseudaminic acid + Orthophosphate (R09841, EC 2.5.1.97). Catalysed by pseudaminic acid synthase: pseI (CFF04554_1565).
Step 6: Pseudaminic acid => CMP-pseudaminic acid. Pseudaminic acid + CTP <=> CMP-pseudaminic acid + Diphosphate (R09843, EC 2.7.7.81). Catalysed by pseudaminic acid cytidylyltransferase: pseF (CFF04554_1560).

[GDP-DDmanHep biosynthesis, sedoheptulose-7P => GDP-DDmanHep (module M01028, partly present)]
Step 1: Sedoheptulose 7-phosphate <=> D-glycero-alpha-D-manno-Heptose 7-phosphate (R09769, EC 5.3.1.28). Catalysed by D-sedoheptulose 7-phosphate isomerase: gmhA.
Step 2: D-glycero-alpha-D-manno-Heptose 7-phosphate => D-glycero-alpha-D-manno-Heptose 1,7-bisphosphate. Reaction R09770. No gene is listed for this step.
Step 3: D-glycero-alpha-D-manno-Heptose 1,7-bisphosphate => D-glycero-alpha-D-manno-Heptose 1-phosphate. D-glycero-alpha-D-manno-Heptose 1,7-bisphosphate + H2O <=> D-glycero-alpha-D-manno-Heptose 1-phosphate + Orthophosphate (R09771, EC 3.1.3.83). Catalysed by D-glycero-D-manno-heptose 1,7-bisphosphate phosphatase: gmhB.
Step 4: D-glycero-alpha-D-manno-Heptose 1-phosphate => GDP-D-glycero-alpha-D-manno-heptose. Reaction R09772. No gene is listed for this step.

[UDP-GalNAcA biosynthesis, UDP-GlcNAc => UDP-GalNAcA (module M01036, partly present)]
Step 1: UDP-N-acetyl-alpha-D-glucosamine => UDP-N-acetyl-2-amino-2-deoxy-D-glucuronate. UDP-N-acetyl-alpha-D-glucosamine + 2 NAD+ + H2O <=> UDP-N-acetyl-2-amino-2-deoxy-D-glucuronate + 2 NADH + 2 H+ (R00421, EC 1.1.1.136). Catalysed by UDP-N-acetyl-D-glucosamine/UDP-N-acetyl-D-galactosamine dehydrogenase: CFF04554_1409.
Step 2: UDP-N-acetyl-2-amino-2-deoxy-D-glucuronate <=> UDP-N-acetyl-D-galactosaminuronic acid. Reaction R08706. No gene is listed for this step.
Step 3: From the substrate of step 1: UDP-N-acetyl-alpha-D-glucosamine => UDP-N-acetyl-D-galactosamine. Reaction R00418. No gene is listed for this step.
Step 4: UDP-N-acetyl-D-galactosamine => UDP-N-acetyl-D-galactosaminuronic acid. UDP-N-acetyl-D-galactosamine + 2 NAD+ + H2O <=> UDP-N-acetyl-D-galactosaminuronic acid + 2 NADH + 2 H+ (R06894, EC 1.1.1.-). Catalysed by UDP-N-acetyl-D-glucosamine/UDP-N-acetyl-D-galactosamine dehydrogenase: CFF04554_1409.

[Further reactions]
- UDP-glucose => UDP-glucuronate. UDP-glucose + H2O + 2 NAD+ <=> UDP-glucuronate + 2 NADH + 2 H+ (R00286, EC 1.1.1.22). Catalysed by UDPglucose 6-dehydrogenase: ugd (CFF04554_1403).
- GDP-mannose => GDP-4-dehydro-6-deoxy-D-mannose. GDP-mannose <=> GDP-4-dehydro-6-deoxy-D-mannose + H2O (R00888, EC 4.2.1.47). Catalysed by GDPmannose 4,6-dehydratase: CFF04554_0484.
- D-Mannose 1-phosphate <=> GDP-mannose. GTP + D-Mannose 1-phosphate <=> Diphosphate + GDP-mannose (R00885, EC 2.7.7.13). Catalysed by mannose-1-phosphate guanylyltransferase: CFF04554_0104.
- D-Glucose 1-phosphate <=> UDP-glucose. UTP + D-Glucose 1-phosphate <=> Diphosphate + UDP-glucose (R00289, EC 2.7.7.9). Catalysed by UTP--glucose-1-phosphate uridylyltransferase: galU (CFF04554_0078).
- N-Acetyl-alpha-D-glucosamine 1-phosphate => UDP-N-acetyl-alpha-D-glucosamine. UTP + N-Acetyl-alpha-D-glucosamine 1-phosphate <=> Diphosphate + UDP-N-acetyl-alpha-D-glucosamine (R00416, EC 2.7.7.23). Catalysed by bifunctional UDP-N-acetylglucosamine pyrophosphorylase / glucosamine-1-phosphate N-acetyltransferase: glmU (CFF04554_0760).

[Modules complete in this genome]
- CMP-KDO biosynthesis, ribulose-5P => CMP-KDO (M00063)
- ADP-LDmanHep biosynthesis, sedoheptulose-7P => ADP-LDmanHep (M00064)
- UDP-BacNAc4NAc biosynthesis, UDP-GlcNAc => UDP-BacNAc4NAc (M01010)
